One subsystem of tarmod (hongzhonglu/AlphaGEM), a genome-scale metabolic model of Saccharomyces cerevisiae S288C: 45 reactions and 7 genes.

1. ADP/ATP transporter
   ADP [compartment p] + ATP [cytosol] + H+ [compartment p] -> ADP [cytosol] + ATP [compartment p] + H+ [cytosol]
   Genes: A0A1D8PED5 or Q5A7A9 or Q5ANI2 or Q5AAQ7
   MetaNetX MNXR96139

2. AMP/ATP transporter
   AMP [compartment p] + ATP [cytosol] + H+ [compartment p] -> AMP [cytosol] + ATP [compartment p] + H+ [cytosol]
   Genes: A0A1D8PED5 or Q5A7A9 or Q5ANI2 or Q5AAQ7
   MetaNetX MNXR96125

3. octadecanoate (n-C18:0) transport
   stearate [cytosol] <-> stearate [compartment p]
   Genes: A0A1D8PFB0 and A0A1D8PRN3
   Evidence: PMID 8993619
   MetaNetX MNXR99109

4. 4-hydroxy-2-oxoglutarate transport
   4-hydroxy-2-oxoglutarate [cytosol] <-> 4-hydroxy-2-oxoglutarate [compartment p]
   MetaNetX MNXR95001

5. acetylcarnitine transport
   O-acetylcarnitine [compartment p] -> O-acetylcarnitine [cytosol]
   MetaNetX MNXR95412

6. AKG transporter, peroxisome
   2-oxoglutarate [cytosol] <-> 2-oxoglutarate [compartment p]
   MetaNetX MNXR95663

7. aspartate-glutamate transporter
   L-aspartate [cytosol] + L-glutamate [compartment p] <-> L-aspartate [compartment p] + L-glutamate [cytosol]
   MetaNetX MNXR96083

8. carnitine transport
   (R)-carnitine [cytosol] -> (R)-carnitine [compartment p]
   MetaNetX MNXR96906

9. carnitine-acetylcarnitine carrier
   (R)-carnitine [cytosol] + O-acetylcarnitine [compartment p] -> (R)-carnitine [compartment p] + O-acetylcarnitine [cytosol]
   MetaNetX MNXR96898

10. CO2 transport
   CO2 [cytosol] <-> CO2 [compartment p]
   MetaNetX MNXR96810

11. coenzyme A transport
   CoA [compartment p] <-> CoA [cytosol]
   MetaNetX MNXR96815

12. diphosphate transport
   diphosphate [cytosol] <-> diphosphate [compartment p]
   MetaNetX MNXR103112

13. fatty acid transport
   decanoate [cytosol] <-> decanoate [compartment p]
   Genes: Q59NN4
   MetaNetX MNXR135772

14. fatty acid transport
   laurate [cytosol] <-> laurate [compartment p]
   Genes: A0A1D8PFB0 and A0A1D8PRN3
   MetaNetX MNXR135773

15. fatty acid transport
   myristate [cytosol] <-> myristate [compartment p]
   Genes: A0A1D8PFB0 and A0A1D8PRN3
   MetaNetX MNXR128297

16. fatty acid transport
   palmitate [cytosol] <-> palmitate [compartment p]
   Genes: A0A1D8PFB0 and A0A1D8PRN3
   MetaNetX MNXR99101

17. fatty acid transport
   palmitoleate [cytosol] <-> palmitoleate [compartment p]
   Genes: Q59NN4

18. fatty acid transport
   octanoate [cytosol] <-> octanoate [compartment p]
   MetaNetX MNXR99126

19. glyoxylate transport
   glyoxylate [cytosol] <-> glyoxylate [compartment p]
   MetaNetX MNXR100306

20. H+ diffusion
   H+ [cytosol] <-> H+ [compartment p]
   MetaNetX MNXR100765

21. L-erythro-4-hydroxyglutamate transport
   erythro-4-hydroxy-L-glutamic acid [cytosol] <-> erythro-4-hydroxy-L-glutamic acid [compartment p]
   MetaNetX MNXR97841

22. NMN transport
   NMN [cytosol] <-> NMN [compartment p]
   MetaNetX MNXR101972

23. O2 transport
   oxygen [cytosol] <-> oxygen [compartment p]
   MetaNetX MNXR102090

24. oxidized thioredoxin transport
   TRX1 disulphide [cytosol] <-> TRX1 disulphide [compartment p]
   MetaNetX MNXR104921

25. reduced thioredoxin transport
   TRX1 [cytosol] <-> TRX1 [compartment p]

26. tyrosine transport
   L-tyrosine [cytosol] <-> L-tyrosine [compartment p]
   MetaNetX MNXR105002

27. water diffusion
   H2O [cytosol] <-> H2O [compartment p]
   MetaNetX MNXR98641

28. fatty acyl-CoA transport via ABC system (C12:0)
   ATP [cytosol] + H2O [cytosol] + lauroyl-CoA [cytosol] -> ADP [cytosol] + H+ [cytosol] + lauroyl-CoA [compartment p] + phosphate [cytosol]
   Genes: A0A1D8PFB0 and A0A1D8PRN3
   Evidence: PMID 17010456

29. fatty acyl-CoA transport via ABC system (C14:0)
   ATP [cytosol] + H2O [cytosol] + myristoyl-CoA [cytosol] -> ADP [cytosol] + H+ [cytosol] + myristoyl-CoA [compartment p] + phosphate [cytosol]
   Genes: A0A1D8PFB0 and A0A1D8PRN3
   Evidence: PMID 17010456

30. fatty acyl-CoA transport via ABC system (C16:0)
   ATP [cytosol] + H2O [cytosol] + palmitoyl-CoA [cytosol] -> ADP [cytosol] + H+ [cytosol] + palmitoyl-CoA [compartment p] + phosphate [cytosol]
   Genes: A0A1D8PFB0 and A0A1D8PRN3
   Evidence: PMID 17010456
   MetaNetX MNXR99100

31. fatty acyl-CoA transport via ABC system (C16:1)
   ATP [cytosol] + H2O [cytosol] + palmitoleoyl-CoA(4-) [cytosol] -> ADP [cytosol] + H+ [cytosol] + phosphate [cytosol] + palmitoleoyl-CoA(4-) [compartment p]
   Genes: A0A1D8PFB0 and A0A1D8PRN3
   Evidence: PMID 17010456

32. fatty acyl-CoA transport via ABC system (C18:0)
   ATP [cytosol] + H2O [cytosol] + stearoyl-CoA [cytosol] -> ADP [cytosol] + H+ [cytosol] + phosphate [cytosol] + stearoyl-CoA [compartment p]
   Genes: A0A1D8PFB0 and A0A1D8PRN3
   Evidence: PMID 17010456
   MetaNetX MNXR104597

33. fatty acyl-CoA transport via ABC system (C18:1)
   ATP [cytosol] + H2O [cytosol] + oleoyl-CoA [cytosol] -> ADP [cytosol] + H+ [cytosol] + oleoyl-CoA [compartment p] + phosphate [cytosol]
   Genes: A0A1D8PFB0 and A0A1D8PRN3
   Evidence: PMID 17010456

34. fatty acyl-CoA transport via ABC system (C20:0)
   ATP [cytosol] + H2O [cytosol] + icosanoyl-CoA [cytosol] -> ADP [cytosol] + H+ [cytosol] + phosphate [cytosol] + icosanoyl-CoA [compartment p]
   Genes: A0A1D8PFB0 and A0A1D8PRN3
   Evidence: PMID 17010456

35. fatty acyl-CoA transport via ABC system (C22:0)
   ATP [cytosol] + H2O [cytosol] + docosanoyl-CoA [cytosol] -> ADP [cytosol] + H+ [cytosol] + phosphate [cytosol] + docosanoyl-CoA [compartment p]
   Genes: A0A1D8PFB0 and A0A1D8PRN3
   Evidence: PMID 17010456

36. fatty acyl-CoA transport via ABC system (C24:0)
   ATP [cytosol] + H2O [cytosol] + tetracosanoyl-CoA [cytosol] -> ADP [cytosol] + H+ [cytosol] + phosphate [cytosol] + tetracosanoyl-CoA [compartment p]
   Genes: A0A1D8PFB0 and A0A1D8PRN3
   Evidence: PMID 17010456

37. fatty acyl-CoA transport via ABC system (C26:0)
   ATP [cytosol] + H2O [cytosol] + hexacosanoyl-CoA [cytosol] -> ADP [cytosol] + H+ [cytosol] + hexacosanoyl-CoA [compartment p] + phosphate [cytosol]
   Genes: A0A1D8PFB0 and A0A1D8PRN3
   Evidence: PMID 17010456

38. butyrate (n-C4:0) transport, cytoplasm-peroxisome
   butyrate [cytosol] <-> butyrate [compartment p]

39. hexanoate (n-C6:0) transport, cytoplasm-peroxisome
   hexanoate [cytosol] <-> hexanoate [compartment p]
   MetaNetX MNXR100750

40. octadecenoate (n-C18:1) transport, cytoplasm-peroxisome
   oleate [cytosol] <-> oleate [compartment p]
   Genes: A0A1D8PFB0 and A0A1D8PRN3
   MetaNetX MNXR99110

41. 3-(4-hydroxyphenyl)pyruvate transport
   3-(4-hydroxyphenyl)pyruvate [cytosol] + H+ [cytosol] <-> 3-(4-hydroxyphenyl)pyruvate [compartment p] + H+ [compartment p]
   MetaNetX MNXR94845
   Note: added after Gapfilling (PR #185); seed:rxn09802; unknown transporter

42. propionate transport, cytosol
   propionate [compartment p] <-> propionate [cytosol]
   Note: added for FA ester pathways (PR #190)

43. citrate/isocitrate antiport
   citrate [cytosol] + isocitrate [compartment p] <-> citrate [compartment p] + isocitrate [cytosol]
   MetaNetX MNXR96755

44. citrate/malate antiport
   (S)-malate [cytosol] + citrate [compartment p] <-> (S)-malate [compartment p] + citrate [cytosol]
   MetaNetX MNXR96753

45. malate/oxaloacetate shuttle
   (S)-malate [compartment p] + oxaloacetate [cytosol] <-> (S)-malate [cytosol] + oxaloacetate [compartment p]
   MetaNetX MNXR101346

Genes: A0A1D8PED5, Q5A7A9, Q5ANI2, Q5AAQ7, A0A1D8PFB0, A0A1D8PRN3, Q59NN4

Subsystem: Transport [c, p]